# De Novo Triacylglycerol Biosynthesis TG(20:0/a-25:0/22:0) (SMP0034051, PW034953)

Organism: Homo sapiens
Category: Metabolite Pathway / Metabolic

## Description
A triglyceride (TG, triacylglycerol, TAG, or triacylglyceride) is an ester derived from glycerol and three fatty acids. Triglycerides are the main constituents of body fat in humans and other animals, as well as vegetable fat. They are also present in the blood to enable the bidirectional transference of adipose fat and blood glucose from the liver, and are a major component of human skin oils. (Wikipedia) De novo biosynthesis of triglycerides is also known as the phosphatidic acid pathway, and it is mainly associated with the liver and adipose tissue. All membrane-localized enzymes are coloured dark green in the image. First, dihydroxyacetone phosphate (or glycerone phosphate) from glycolysis is used by the cytosolic enzyme glycerol-3-phosphate dehydrogenase [NAD(+)] to synthesize sn-glycerol 3-phosphate. Second, the mitochondrial outer membrane enzyme glycerol-3-phosphate acyltransferase esterifies an acyl-group to the sn-1 position of sn-glycerol 3-phosphate to form 1-acyl-sn-glycerol 3-phosphate (lysophosphatidic acid or LPA). The next three steps are localized to the endoplasmic reticulum membrane. The enzyme 1-acyl-sn-glycerol-3-phosphate acyltransferase converts LPA into phosphatidic acid (1,2-diacyl-sn-glycerol 3-phosphate) by esterifying an acyl-group to the sn-2 position of the glycerol backbone. Next, magnesium-dependent phosphatidate phosphatase catalyzes the conversion of phosphatidic acid into diacylglycerol. Last, the enzyme diacylglycerol O-acyltransferase synthesizes triacylglycerol from diacylglycerol and a fatty acyl-CoA.

## Steps
1. NADH + Dihydroxyacetone phosphate + Hydrogen Ion => NAD + Glycerol 3-phosphate; catalysed by Glycerol-3-phosphate dehydrogenase [NAD(+)], cytoplasmic (GPD1)
2. Eicosanoyl-CoA + Glycerol 3-phosphate => Coenzyme A + LPA(20:0/0:0); catalysed by Glycerol-3-phosphate acyltransferase 1, mitochondrial (GPAM)
3. LPA(20:0/0:0) + Anteisopentacosanoyl-CoA => Coenzyme A + PA(20:0/a-25:0); catalysed by 1-acyl-sn-glycerol-3-phosphate acyltransferase alpha (AGPAT1)
4. Water + PA(20:0/a-25:0) => DG(20:0/a-25:0/0:0) + Phosphate; catalysed by Phosphatidate phosphatase LPIN1 (LPIN1)
5. DG(20:0/a-25:0/0:0) + Docosanoyl-CoA => Coenzyme A + TG(20:0/a-25:0/22:0); catalysed by Diacylglycerol O-acyltransferase 1 (DGAT1)

## Linked pathways
Glycolysis via Dihydroxyacetone phosphate

## Proteins
Glycerol-3-phosphate acyltransferase 1, mitochondrial (GPAM, Q9HCL2); Glycerol-3-phosphate dehydrogenase [NAD(+)], cytoplasmic (GPD1, P21695); 1-acyl-sn-glycerol-3-phosphate acyltransferase alpha (AGPAT1, Q99943); Diacylglycerol O-acyltransferase 1 (DGAT1, O75907); Phosphatidate phosphatase LPIN1 (LPIN1, Q14693)

## Metabolites
Anteisopentacosanoyl-CoA; Coenzyme A; DG(20:0/a-25:0/0:0); Dihydroxyacetone phosphate; Docosanoyl-CoA; Eicosanoyl-CoA; Glycerol 3-phosphate; Hydrogen Ion; LPA(20:0/0:0); NAD; NADH; PA(20:0/a-25:0); Phosphate; TG(20:0/a-25:0/22:0); Water

## References
PMID 18238778, PMID 21873652, PMID 16214399, PMID 8944226, PMID 24549054, PMID 7772607, PMID 14702039, PMID 17974005